Parabacteroides distasonis ATCC 8503 (maitevs/proyecto_redes): Transport, periplasmatic (part 1 of 3)
Organism: Parabacteroides distasonis ATCC 8503
472 reactions.
The model file names no subsystems; reactions are grouped by the subsystem or pathway that their identifiers have in BiGG, VMH, KEGG or MetaCyc, so a group may be only a fragment of its pathway.

reaction | equation | compartment | EC | gene rule | PMID
12PPD_Stex: (S)-propane-1,2-diol diffusion extracellular to periplasm | (S)-propane-1,2-diol [extracellular] <=> (S)-propane-1,2-diol [periplasm] | several | - | - | -
12PPDtpp: S-Propane-1,2-diol facilitated transport, periplasmatic | (S)-propane-1,2-diol [periplasm] <=> (S)-propane-1,2-diol [cytosol] | several | - | - | -
2HYOXPLACtex: 2-Hydroxyphenylacetate diffusion extracellular to periplasm | 2-Hydroxyphenylacetate [extracellular] <=> 2-Hydroxyphenylacetate [periplasm] | several | - | - | -
2HYOXPLACt2rpp: 2-Hydroxyphenylacetate transport in via proton symport reversible, periplasmatic | 2-Hydroxyphenylacetate [periplasm] + Proton [periplasm] <=> 2-Hydroxyphenylacetate [cytosol] + Proton [cytosol] | several | - | - | -
ADOCBLtex: Adenosylcobalamin diffusion extracellular to periplasm | Adenosylcobalamin [extracellular] <=> Adenosylcobalamin [periplasm] | several | - | - | -
CBLTDe_rpp: Release of B12 by simple diffusion, reversible, periplasmatic | Adenosylcobalamin [cytosol] <=> Adenosylcobalamin [periplasm] | several | - | - | -
ARABTTRtex: Arabinotriose diffusion extracellular to periplasm | Arabinotriose [extracellular] <=> Arabinotriose [periplasm] | several | - | - | -
ARAB_Ltex: L-arabinose diffusion extracellular to periplasm | L-arabinose [extracellular] <=> L-arabinose [periplasm] | several | - | - | -
BZAMt2rpp: Benzamide transport via proton symport, periplasm | Benzamide [periplasm] + Proton [periplasm] <=> Benzamide [cytosol] + Proton [cytosol] | several | - | - | -
BZtepp: Beta-glucuronidase reaction product export Benzoate, periplasmatic | Benzoate [cytosol] => Benzoate [periplasm] | several | - | - | -
CAt4ipp: Calcium transport via proton antiport, irreversible, periplasmatic | Calcium(2+) [periplasm] + Proton [cytosol] => Calcium(2+) [cytosol] + Proton [periplasm] | several | - | - | -
CBL1tex: Cob(I)alamin diffusion extracellular to periplasm | Cob(I)alamin [extracellular] <=> Cob(I)alamin [periplasm] | several | - | - | -
CBL2tex: Cob(II)alamin diffusion extracellular to periplasm | Cob(II)alamin [extracellular] <=> Cob(II)alamin [periplasm] | several | - | - | -
CBL2abcpp: Cob(II)alamin transport via ABC system, periplasmatic | ATP-energy [cytosol] + Cob(II)alamin [periplasm] + Water [cytosol] => ADP [cytosol] + Cob(II)alamin [cytosol] + Proton [cytosol] + Hydrogenphosphate [cytosol] | several | - | - | -
CD2abc1pp: Cadmium transport out via ABC system, periplasmatic | ATP-energy [cytosol] + Cadmium [cytosol] + Water [cytosol] => ADP [cytosol] + Cadmium [periplasm] + Proton [cytosol] + Hydrogenphosphate [cytosol] | several | - | - | -
COBALTt5pp: Cobalt transport in/out via permease (no H+), periplasmatic | Co2+ [cytosol] <=> Co2+ [periplasm] | several | - | - | -
FORtpp: Formate transport via diffusion, periplasmatic | Formate [periplasm] <=> Formate [cytosol] | several | - | - | -
Kt1rpp: Potassium transport via uniport reversible (facilitated diffusion), periplasmatic | Potassium [periplasm] <=> Potassium [cytosol] | several | - | - | -
LAC_Dtex: D-lactate diffusion extracellular to periplasm | D-lactate [extracellular] <=> D-lactate [periplasm] | several | - | - | -
LEU_Ltex: L-leucine diffusion extracellular to periplasm | L-leucine [extracellular] <=> L-leucine [periplasm] | several | - | - | -
MALTtex: Maltose diffusion extracellular to periplasm | Maltose [extracellular] <=> Maltose [periplasm] | several | - | - | -
MET_Ltex: L-methionine diffusion extracellular to periplasm | L-methionine [extracellular] <=> L-methionine [periplasm] | several | - | - | -
METt2rpp: L-methionine reversible transport via proton symport, periplasmatic | Proton [periplasm] + L-methionine [periplasm] <=> Proton [cytosol] + L-methionine [cytosol] | several | - | - | -
MN2tex: Mn2+ diffusion extracellular to periplasm | Mn2+ [extracellular] <=> Mn2+ [periplasm] | several | - | - | -
NA1tex: Sodium diffusion extracellular to periplasm | Sodium [extracellular] <=> Sodium [periplasm] | several | - | - | -
NAt3_1pp: Sodium Proton Antiporter (H:Na Is 1:1), periplasmatic | Proton [periplasm] + Sodium [cytosol] <=> Proton [cytosol] + Sodium [periplasm] | several | - | - | -
NH4tbpp: Transport of Ammonium ion, periplasmatic | Ammonium [periplasm] <=> Ammonium [cytosol] | several | - | - | -
PBtex: Lead diffusion extracellular to periplasm | Lead [extracellular] <=> Lead [periplasm] | several | - | - | -
PBtpp: Lead (Pb+2) ABC transporter, periplasmatic | ATP-energy [cytosol] + Water [cytosol] + Lead [cytosol] => ADP [cytosol] + Proton [cytosol] + Lead [periplasm] + Hydrogenphosphate [cytosol] | several | - | - | -
PHEMEtex: Protoheme diffusion extracellular to periplasm | Protoheme [extracellular] <=> Protoheme [periplasm] | several | - | - | -
HEMEtipp: Heme transport via ABC system, periplasmatic | ATP-energy [cytosol] + Water [cytosol] + Protoheme [periplasm] => ADP [cytosol] + Proton [cytosol] + Protoheme [cytosol] + Hydrogenphosphate [cytosol] | several | - | - | -
PIabcpp: Phosphate transport via ABC system, periplasmatic | ATP-energy [cytosol] + Water [cytosol] + Hydrogenphosphate [periplasm] => ADP [cytosol] + Proton [cytosol] + 2 Hydrogenphosphate [cytosol] | several | - | - | -
PIt6bipp: PIt6b irreversible, periplasmatic | Proton [periplasm] + Hydrogenphosphate [periplasm] => Proton [cytosol] + Hydrogenphosphate [cytosol] | several | - | - | -
PIt7irpp: PIt7ir, periplasmatic | 3 Sodium [periplasm] + Hydrogenphosphate [periplasm] => 3 Sodium [cytosol] + Hydrogenphosphate [cytosol] | several | - | - | -
PRO_Ltex: L-proline diffusion extracellular to periplasm | L-proline [extracellular] <=> L-proline [periplasm] | several | - | - | -
PROt4rpp: Proline transporter, periplasmatic | Sodium [periplasm] + L-proline [periplasm] <=> Sodium [cytosol] + L-proline [cytosol] | several | - | - | -
SUCCt2rpp: Succinate transport via proton symport, periplasmatic | Proton [periplasm] + Succinate [periplasm] <=> Proton [cytosol] + Succinate [cytosol] | several | - | - | -
THYMDtex: Thymidine diffusion extracellular to periplasm | Thymidine [extracellular] <=> Thymidine [periplasm] | several | - | - | -
THMDt2rpp: Thymidine Transport in via Proton Symport Reversible, periplasmatic | Proton [periplasm] + Thymidine [periplasm] <=> Proton [cytosol] + Thymidine [cytosol] | several | - | - | -
VAL_Ltex: L-valine diffusion extracellular to periplasm | L-valine [extracellular] <=> L-valine [periplasm] | several | - | - | -
ZN2tex: Zinc diffusion extracellular to periplasm | Zinc [extracellular] <=> Zinc [periplasm] | several | - | - | -
r2137pp: Major Facilitator(MFS) TCDB:2.A.1.14.6, periplasmatic | Chloride [periplasm] <=> Chloride [cytosol] | several | - | - | -
ACtrpp: Acetate transporter, periplasmatic | Acetate [periplasm] <=> Acetate [cytosol] | several | - | - | -
CELLBtex: Cellobiose diffusion extracellular to periplasm | Cellobiose [extracellular] <=> Cellobiose [periplasm] | several | - | - | -
CELLBabcpp: Cellobiose transport via ATP transporter, periplasmatic | ATP-energy [cytosol] + Cellobiose [periplasm] + Water [cytosol] => ADP [cytosol] + Cellobiose [cytosol] + Proton [cytosol] + Hydrogenphosphate [cytosol] | several | - | - | -
DFDCYTDtex: Gemcitabine diffusion extracellular to periplasm | Gemcitabine [extracellular] <=> Gemcitabine [periplasm] | several | - | - | -
DFDCYTDabcpp: Gemcitabine (2,2-difluorodeoxycytidine) Purine nucleoside ABC transporter, periplasmatic | ATP-energy [cytosol] + Gemcitabine [periplasm] + Water [cytosol] => ADP [cytosol] + Gemcitabine [cytosol] + Proton [cytosol] + Hydrogenphosphate [cytosol] | several | - | - | -
DFDURItepp: 2,2-Difluorodeoxyuridine export, periplasmatic | 2,2-Difluorodeoxyuridine [cytosol] => 2,2-Difluorodeoxyuridine [periplasm] | several | - | - | -
DFDURItex: 2,2-Difluorodeoxyuridine diffusion extracellular to periplasm | 2,2-Difluorodeoxyuridine [extracellular] <=> 2,2-Difluorodeoxyuridine [periplasm] | several | - | - | -
FUMt2pp: Fumarate irreversible transport via symport, periplasmatic | Fumarate [periplasm] + Proton [periplasm] => Fumarate [cytosol] + Proton [cytosol] | several | - | - | -
GLC_Dtex: D-glucose diffusion extracellular to periplasm | D-glucose [extracellular] <=> D-glucose [periplasm] | several | - | - | -
LYS_Ltex: L-lysine diffusion extracellular to periplasm | L-lysine [extracellular] <=> L-lysine [periplasm] | several | - | - | -
LYSt3rpp: L-lysine transport out via proton antiport reversible, periplasmatic | Proton [periplasm] + L-lysine [cytosol] <=> Proton [cytosol] + L-lysine [periplasm] | several | - | - | -
PHE_Ltex: L-phenylalanine diffusion extracellular to periplasm | L-phenylalanine [extracellular] <=> L-phenylalanine [periplasm] | several | - | - | -
PPAt2rpp: Propionate transport via proton symport reversible, periplasmatic | Proton [cytosol] + Propionate [cytosol] <=> Proton [periplasm] + Propionate [periplasm] | several | - | - | -
PPIt2epp: Diphosphate export via proton symport, periplasmatic | Proton [cytosol] + Diphosphate [cytosol] => Proton [periplasm] + Diphosphate [periplasm] | several | - | - | -
R406tex: R406 diffusion extracellular to periplasm | R406 [extracellular] <=> R406 [periplasm] | several | - | - | -
R788tex: R788 (Fostamatinib) diffusion extracellular to periplasm | R788 (Fostamatinib) [extracellular] <=> R788 (Fostamatinib) [periplasm] | several | - | - | -
RIB_Dtex: D-ribose diffusion extracellular to periplasm | D-ribose [extracellular] <=> D-ribose [periplasm] | several | - | - | -
RMNt2pp: L-rhamnose transport via proton symport, periplasmatic | Proton [periplasm] + L-Rhamnose [periplasm] <=> Proton [cytosol] + L-Rhamnose [cytosol] | several | - | - | -
SHEMEtex: Siroheme diffusion extracellular to periplasm | Siroheme [extracellular] <=> Siroheme [periplasm] | several | - | - | -
SHEMEabcpp: Siroheme transport via ABC system, periplasmatic | ATP-energy [cytosol] + Water [cytosol] + Siroheme [periplasm] => ADP [cytosol] + Proton [cytosol] + Hydrogenphosphate [cytosol] + Siroheme [cytosol] | several | - | - | -
5FURAtex: 5-Fluorouracil diffusion extracellular to periplasm | 5-Fluorouracil [extracellular] <=> 5-Fluorouracil [periplasm] | several | - | - | -
5FURAtpp: 5-Fluorouracil transport via Faciliated Diffusion, periplasmatic | 5-Fluorouracil [periplasm] <=> 5-Fluorouracil [cytosol] | several | - | - | -
MK8tpp: Menaquinone Secretion/ Uptake (Menaquinone 8), periplasmatic | Menaquinone 8 [cytosol] <=> Menaquinone 8 [periplasm] | several | - | - | -
MQN8tex: Menaquinone 8 diffusion extracellular to periplasm | Menaquinone 8 [extracellular] <=> Menaquinone 8 [periplasm] | several | - | - | -
PACtex: Phenylacetate diffusion extracellular to periplasm | Phenylacetate [extracellular] <=> Phenylacetate [periplasm] | several | - | - | -
PACt2rpp: Phenylacetate transport in via proton symporter, periplasmatic | Proton [periplasm] + Phenylacetate [periplasm] <=> Proton [cytosol] + Phenylacetate [cytosol] | several | - | - | -
PIMEtex: Pimelate diffusion extracellular to periplasm | Pimelate [extracellular] <=> Pimelate [periplasm] | several | - | - | -
PIMEtrpp: Pimelate transport via diffusion, reversible, periplasmatic | Pimelate [periplasm] <=> Pimelate [cytosol] | several | - | - | -
XYL_Dtex: Aldehydo-D-xylose diffusion extracellular to periplasm | Aldehydo-D-xylose [extracellular] <=> Aldehydo-D-xylose [periplasm] | several | - | - | -
XYLtpp: D-Xylose Reversible Transport, periplasmatic | Aldehydo-D-xylose [periplasm] <=> Aldehydo-D-xylose [cytosol] | several | - | - | -
7A_CZPtex: 7-Aminoclonazepam diffusion extracellular to periplasm | 7-Aminoclonazepam [extracellular] <=> 7-Aminoclonazepam [periplasm] | several | - | - | -
t7ACZPpp: 7-Aminoclonazepam transport, reversible, hypothetical reaction, periplasmatic | 7-Aminoclonazepam [periplasm] <=> 7-Aminoclonazepam [cytosol] | several | - | - | -
ANZPtex: 7-Amino Nitrozepam diffusion extracellular to periplasm | 7-Amino Nitrozepam [extracellular] <=> 7-Amino Nitrozepam [periplasm] | several | - | - | -
tANZPpp: 7-Amino Nitrozepam transport, reversible, hypothetical reaction, periplasmatic | 7-Amino Nitrozepam [periplasm] <=> 7-Amino Nitrozepam [cytosol] | several | - | - | -
CHLPHNCLtex: Chloramphenicol diffusion extracellular to periplasm | Chloramphenicol [extracellular] <=> Chloramphenicol [periplasm] | several | - | - | -
tCAPpp: Chloramphenicol transport, reversible, hypothetical reaction, periplasmatic | Chloramphenicol [periplasm] <=> Chloramphenicol [cytosol] | several | - | - | -
CZPtex: Clonazepam diffusion extracellular to periplasm | Clonazepam [extracellular] <=> Clonazepam [periplasm] | several | - | - | -
tCZPpp: Clonazepam transport, reversible, hypothetical reaction, periplasmatic | Clonazepam [periplasm] <=> Clonazepam [cytosol] | several | - | - | -
ISOVALtex: Isovalerate, 3-Methylbutanoate diffusion extracellular to periplasm | Isopentanoate [extracellular] <=> Isopentanoate [periplasm] | several | - | - | -
ISOVALt2rpp: Isovalerate transport via proton symport, periplasmatic | Proton [periplasm] + Isopentanoate [periplasm] <=> Proton [cytosol] + Isopentanoate [cytosol] | several | - | - | -
NCHLPHNCLtex: Nitrosochloramphenicol diffusion extracellular to periplasm | Nitrosochloramphenicol [extracellular] <=> Nitrosochloramphenicol [periplasm] | several | - | - | -
tNCAPpp: Nitrosochloramphenicol transport, reversible, hypothetical reaction, periplasmatic | Nitrosochloramphenicol [periplasm] <=> Nitrosochloramphenicol [cytosol] | several | - | - | -
NZPtex: Nitrazepam, Benzalin, Neozepam diffusion extracellular to periplasm | Nitrazepam, Benzalin, Neozepam [extracellular] <=> Nitrazepam, Benzalin, Neozepam [periplasm] | several | - | - | -
tNZPpp: Nitrazepam transport, reversible, hypothetical reaction, periplasmatic | Nitrazepam, Benzalin, Neozepam [periplasm] <=> Nitrazepam, Benzalin, Neozepam [cytosol] | several | - | - | -
PRONTtex: Prontosil diffusion extracellular to periplasm | Prontosil [extracellular] <=> Prontosil [periplasm] | several | - | - | -
ARSENBtex: Arsenobetaine diffusion extracellular to periplasm | Arsenobetaine [extracellular] <=> Arsenobetaine [periplasm] | several | - | - | -
ARSENBabcpp: Arsenobetaine transport in via ABC system, periplasmatic | Arsenobetaine [periplasm] + ATP-energy [cytosol] + Water [cytosol] => ADP [cytosol] + Arsenobetaine [cytosol] + Proton [cytosol] + Hydrogenphosphate [cytosol] | several | - | - | -
CGLYt3_2_pp: Cys-Gly Transport in via Proton Symport, periplasmatic | L-cysteinylglycine [periplasm] + 2 Proton [periplasm] => L-cysteinylglycine [cytosol] + 2 Proton [cytosol] | several | - | - | -
CYS_Ltex: L-cysteine diffusion extracellular to periplasm | L-cysteine [extracellular] <=> L-cysteine [periplasm] | several | - | - | -
CYSt2rpp: L-cysteine reversible transport via proton symport, periplasmatic | L-cysteine [periplasm] + Proton [periplasm] <=> L-cysteine [cytosol] + Proton [cytosol] | several | - | - | -
NACt2rpp: Nicotinic acid transport by proton symport reversible, periplasmatic | Proton [cytosol] + Nicotinate [cytosol] <=> Proton [periplasm] + Nicotinate [periplasm] | several | - | - | -
PTRCtex2pp: Putrescine excretion (cytosol to extracellular), periplasmatic | Putrescine [cytosol] => Putrescine [periplasm] | several | - | - | -
Q8abcpp: Ubiquinone-8 uptake via ABC transporter, periplasmatic | ATP-energy [cytosol] + Water [cytosol] + Ubiquinone-8 [periplasm] => ADP [cytosol] + Proton [cytosol] + Hydrogenphosphate [cytosol] + Ubiquinone-8 [cytosol] | several | - | - | -
Q8tex: Ubiquinone-8 diffusion extracellular to periplasm | Ubiquinone-8 [extracellular] <=> Ubiquinone-8 [periplasm] | several | - | - | -
CTBTtex: Crotonobetaine diffusion extracellular to periplasm | Crotonobetaine [extracellular] <=> Crotonobetaine [periplasm] | several | - | - | -
GBBTNabcpp: Gbbtn[c] ABC transport, periplasmatic | ATP-energy [cytosol] + 4-(trimethylammonio)butanoate [periplasm] + Water [cytosol] => ADP [cytosol] + 4-(trimethylammonio)butanoate [cytosol] + Proton [cytosol] + Hydrogenphosphate [cytosol] | several | - | - | -
PYDXtrpp: Transport of Pyridoxal , periplasmatic | Pyridoxal [periplasm] <=> Pyridoxal [cytosol] | several | - | - | -
FRUt2rpp: D-fructose transport in via proton symport reversible, periplasmatic | D-Fructose [periplasm] + Proton [periplasm] <=> D-Fructose [cytosol] + Proton [cytosol] | several | - | - | -
LCTSabcpp: Lactose transport via ABC system (import), periplasmatic | ATP-energy [cytosol] + Water [cytosol] + Lactose [periplasm] => ADP [cytosol] + Proton [cytosol] + Lactose [cytosol] + Hydrogenphosphate [cytosol] | several | - | - | -
MANTRtex: Mannotriose (beta-1,4) diffusion extracellular to periplasm | Mannotriose (beta-1,4) [extracellular] <=> Mannotriose (beta-1,4) [periplasm] | several | - | - | -
MANTRabcpp: Mannotriose transport via ABC transporter, periplasmatic | ATP-energy [cytosol] + Water [cytosol] + Mannotriose (beta-1,4) [periplasm] => ADP [cytosol] + Proton [cytosol] + Mannotriose (beta-1,4) [cytosol] + Hydrogenphosphate [cytosol] | several | - | - | -
STYStex: Stachyose diffusion extracellular to periplasm | Stachyose [extracellular] <=> Stachyose [periplasm] | several | - | - | -
STYSabcpp: Stachyose transport via ABC system (import), periplasmatic | ATP-energy [cytosol] + Water [cytosol] + Stachyose [periplasm] => ADP [cytosol] + Proton [cytosol] + Hydrogenphosphate [cytosol] + Stachyose [cytosol] | several | - | - | -
SUCRt2pp: Sucrose transport in via proton symport, periplasmatic | Proton [periplasm] + Sucrose [periplasm] => Proton [cytosol] + Sucrose [cytosol] | several | - | - | -
GALt1rpp: Galactose Transport (Uniport), periplasmatic | D-Galactose [periplasm] <=> D-Galactose [cytosol] | several | - | - | -
GALt2_2ipp: D-Galactose Transport via Proton Symport, periplasmatic | D-Galactose [periplasm] + 2 Proton [periplasm] => D-Galactose [cytosol] + 2 Proton [cytosol] | several | - | - | -
LACTLtex: Lactulose diffusion extracellular to periplasm | Lactulose [extracellular] <=> Lactulose [periplasm] | several | - | - | -
LACTLtpp: Lactulose transport via proton symport, periplasmatic | Proton [periplasm] + Lactulose [periplasm] <=> Proton [cytosol] + Lactulose [cytosol] | several | - | - | -
MEOHt2pp: Methanol Diffusion, periplasmatic | Methanol [periplasm] <=> Methanol [cytosol] | several | - | - | -
ADNCNT3tcpp: Adenosine Transport Cnt3, periplasmatic | Adenosine [periplasm] + Proton [periplasm] <=> Adenosine [cytosol] + Proton [cytosol] | several | - | - | -
C02528tex: Chenodeoxycholate diffusion extracellular to periplasm | Chenodeoxycholate [extracellular] <=> Chenodeoxycholate [periplasm] | several | - | - | -
CHOLATEtex: Cholate diffusion extracellular to periplasm | Cholate [extracellular] <=> Cholate [periplasm] | several | - | - | -
DGCHOLtex: Glycochenodeoxycholate diffusion extracellular to periplasm | Chenodeoxycholic acid glycine conjugate [extracellular] <=> Chenodeoxycholic acid glycine conjugate [periplasm] | several | - | - | -
GCHOLAtex: Glycocholate diffusion extracellular to periplasm | Glycocholate [extracellular] <=> Glycocholate [periplasm] | several | - | - | -
TCHOLAtex: Taurocholate diffusion extracellular to periplasm | Taurocholic acid [extracellular] <=> Taurocholic acid [periplasm] | several | - | - | -
TDCHOLAtex: Taurochenodeoxycholate diffusion extracellular to periplasm | Taurochenodeoxycholate [extracellular] <=> Taurochenodeoxycholate [periplasm] | several | - | - | -
CYTDt2rpp: Cytidine Transport in via Proton Symport, Reversible, periplasmatic | Cytidine [periplasm] + Proton [periplasm] <=> Cytidine [cytosol] + Proton [cytosol] | several | - | - | -
DAD_2tex: 2-deoxyadenosine diffusion extracellular to periplasm | 2-deoxyadenosine [extracellular] <=> 2-deoxyadenosine [periplasm] | several | - | - | -
DADNt2rpp: Deoxyadenosine transport in via proton symport reversible, periplasmatic | 2-deoxyadenosine [periplasm] + Proton [periplasm] <=> 2-deoxyadenosine [cytosol] + Proton [cytosol] | several | - | - | -
DCYTt2rpp: Deoxycytidine transport in via proton symport reversible, periplasmatic | Deoxycytidine [periplasm] + Proton [periplasm] <=> Deoxycytidine [cytosol] + Proton [cytosol] | several | - | - | -
DINtex: Deoxyinosine diffusion extracellular to periplasm | Deoxyinosine [extracellular] <=> Deoxyinosine [periplasm] | several | - | - | -
URIt2rpp: Uridine Transport in via Proton Symport Reversible, periplasmatic | Proton [periplasm] + Uridine [periplasm] <=> Proton [cytosol] + Uridine [cytosol] | several | - | - | -
GAMt2rpp: Glucosamine transport (proton symport), periplasmatic | D-Glucosamine [periplasm] + Proton [periplasm] <=> D-Glucosamine [cytosol] + Proton [cytosol] | several | - | - | -
STRCH1tex: Starch, structure 1 (1,6-{7[1,4-Glc], 4[1,4-Glc]}) diffusion extracellular to periplasm | Starch, structure 1 (1,6-{7[1,4-Glc], 4[1,4-Glc]}) [extracellular] <=> Starch, structure 1 (1,6-{7[1,4-Glc], 4[1,4-Glc]}) [periplasm] | several | - | - | -
STRCH2tex: Starch, structure 2 (1,6-{2[1,4-Glc], [1,4-Glc]}) diffusion extracellular to periplasm | Starch, structure 2 (1,6-{2[1,4-Glc], [1,4-Glc]}) [extracellular] <=> Starch, structure 2 (1,6-{2[1,4-Glc], [1,4-Glc]}) [periplasm] | several | - | - | -
RAFFINtex: Raffinose diffusion extracellular to periplasm | Raffinose [extracellular] <=> Raffinose [periplasm] | several | - | - | -
RAFFabcpp: Raffinose transport via ABC system (import), periplasmatic | ATP-energy [cytosol] + Water [cytosol] + Raffinose [periplasm] => ADP [cytosol] + Proton [cytosol] + Hydrogenphosphate [cytosol] + Raffinose [cytosol] | several | - | - | -
MELIBabcpp: Melibiose transport via ABC system (import), periplasmatic | ATP-energy [cytosol] + Water [cytosol] + Melibiose [periplasm] => ADP [cytosol] + Proton [cytosol] + Melibiose [cytosol] + Hydrogenphosphate [cytosol] | several | - | - | -
BRVtex: Brivudine diffusion extracellular to periplasm | Brivudine [extracellular] <=> Brivudine [periplasm] | several | - | - | -
BRVt2pp: Brivudine transport in via proton symport, periplasmatic | Brivudine [periplasm] + Proton [periplasm] => Brivudine [cytosol] + Proton [cytosol] | several | - | - | -
BVUtepp: (E)-5-(2-Bromovinyl)Uracil export, periplasmatic | (E)-5-(2-Bromovinyl)Uracil [cytosol] => (E)-5-(2-Bromovinyl)Uracil [periplasm] | several | - | - | -
BVUtex: (E)-5-(2-Bromovinyl)Uracil diffusion extracellular to periplasm | (E)-5-(2-Bromovinyl)Uracil [extracellular] <=> (E)-5-(2-Bromovinyl)Uracil [periplasm] | several | - | - | -
SRVtex: Sorivudine diffusion extracellular to periplasm | Sorivudine [extracellular] <=> Sorivudine [periplasm] | several | - | - | -
SRVt2pp: Sorivudine transport in via proton symport, periplasmatic | Proton [periplasm] + Sorivudine [periplasm] => Proton [cytosol] + Sorivudine [cytosol] | several | - | - | -
DEXTRINtex: Dextrin diffusion extracellular to periplasm | Dextrin [extracellular] <=> Dextrin [periplasm] | several | - | - | -
DEXTRINabcpp: Dextrin uptake via ABC transporter, periplasmatic | ATP-energy [cytosol] + Dextrin [periplasm] + Water [cytosol] => ADP [cytosol] + Dextrin [cytosol] + Proton [cytosol] + Hydrogenphosphate [cytosol] | several | - | - | -
TREabcpp: Trehalose  transport via ABC system, periplasmatic | ATP-energy [cytosol] + Water [cytosol] + Trehalose [periplasm] => ADP [cytosol] + Proton [cytosol] + Hydrogenphosphate [cytosol] + Trehalose [cytosol] | several | - | - | -
ISOBUTtex: Isobutyrate, 2-Methylpropanoate diffusion extracellular to periplasm | Isobutyrate, 2-Methylpropanoate [extracellular] <=> Isobutyrate, 2-Methylpropanoate [periplasm] | several | - | - | -
ISOBUTt2rpp: Isobutyrate transport via proton symport, periplasmatic | Proton [periplasm] + Isobutyrate, 2-Methylpropanoate [periplasm] <=> Proton [cytosol] + Isobutyrate, 2-Methylpropanoate [cytosol] | several | - | - | -
ISOCAPRtex: Isocaproate diffusion extracellular to periplasm | Isocaproate [extracellular] <=> Isocaproate [periplasm] | several | - | - | -
ISOCAPRt2rpp: Isocaproate transport via proton symport, periplasmatic | Proton [periplasm] + Isocaproate [periplasm] <=> Proton [cytosol] + Isocaproate [cytosol] | several | - | - | -
1HIBUPGLU_Stex: 1-hydroxy S-ibuprofen-glucuronide diffusion extracellular to periplasm | 1-hydroxy-S-ibuprofen-glucuronide [extracellular] <=> 1-hydroxy-S-ibuprofen-glucuronide [periplasm] | several | - | - | -
1HIBUP_Stex: 1-hydroxy S-ibuprofen diffusion extracellular to periplasm | 1-hydroxy-S-ibuprofen [extracellular] <=> 1-hydroxy-S-ibuprofen [periplasm] | several | - | - | -
1HMDGLUCtex: 1-OH-midazolam-glucuronide diffusion extracellular to periplasm | 1-OH-midazolam-glucuronide [extracellular] <=> 1-OH-midazolam-glucuronide [periplasm] | several | - | - | -
1OHMDZtex: 1-OH-midazolam diffusion extracellular to periplasm | 1-OH-midazolam [extracellular] <=> 1-OH-midazolam [periplasm] | several | - | - | -
2HATVACIDGLUCtex: 2-hydroxy-atorvastatin-acyl-glucuronide diffusion extracellular to periplasm | 2-hydroxy-atorvastatin-acyl-glucuronide [extracellular] <=> 2-hydroxy-atorvastatin-acyl-glucuronide [periplasm] | several | - | - | -
2HATVACIDtex: 2-hydroxy-atorvastatin-acid / ortho-hydroxy-atorvastatin acid diffusion extracellular to periplasm | 2-hydroxy-atorvastatin acid / ortho-hydroxy-atorvastatin acid [extracellular] <=> 2-hydroxy-atorvastatin acid / ortho-hydroxy-atorvastatin acid [periplasm] | several | - | - | -
2HATVLACGLUCtex: 2-hydroxy-atorvastatin-lactone-glucuronide diffusion extracellular to periplasm | 2-hydroxy-atorvastatin-lactone-glucuronide [extracellular] <=> 2-hydroxy-atorvastatin-lactone-glucuronide [periplasm] | several | - | - | -
2HATVLACtex: 2-hydroxy-atorvastatin-lactone / ortho-hydroxy-atorvastatin lactone diffusion extracellular to periplasm | 2-hydroxy-atorvastatin-lactone / ortho-hydroxy-atorvastatin lactone [extracellular] <=> 2-hydroxy-atorvastatin-lactone / ortho-hydroxy-atorvastatin lactone [periplasm] | several | - | - | -
2HIBUPGLU_Stex: 2-hydroxy S-ibuprofen-glucuronide diffusion extracellular to periplasm | 2-hydroxy-S-ibuprofen-glucuronide [extracellular] <=> 2-hydroxy-S-ibuprofen-glucuronide [periplasm] | several | - | - | -
2HIBUP_Stex: 2-hydroxy-S-ibuprofen diffusion extracellular to periplasm | 2-hydroxy-S-ibuprofen [extracellular] <=> 2-hydroxy-S-ibuprofen [periplasm] | several | - | - | -
2OH_CBZ_GLCtex: 2-Hydroxy Carbamazepine Glucuronide diffusion extracellular to periplasm | 2-Hydroxy Carbamazepine Glucuronide [extracellular] <=> 2-Hydroxy Carbamazepine Glucuronide [periplasm] | several | - | - | -
2OH_CBZtex: 2-Hydroxycarbamazepine diffusion extracellular to periplasm | 2-Hydroxycarbamazepine [extracellular] <=> 2-Hydroxycarbamazepine [periplasm] | several | - | - | -
2OH_MTZ_GLCtex: 2-Hydroxymetronidazole Glucuronide diffusion extracellular to periplasm | 2-Hydroxymetronidazole Glucuronide [extracellular] <=> 2-Hydroxymetronidazole Glucuronide [periplasm] | several | - | - | -
2OH_MTZtex: 2-Hydroxymetronidazole diffusion extracellular to periplasm | 2-Hydroxymetronidazole [extracellular] <=> 2-Hydroxymetronidazole [periplasm] | several | - | - | -
3HIBUPGLU_Stex: 3-hydroxy S-ibuprofen-glucuronide diffusion extracellular to periplasm | 3-hydroxy-S-ibuprofen-glucuronide [extracellular] <=> 3-hydroxy-S-ibuprofen-glucuronide [periplasm] | several | - | - | -
3HIBUP_Stex: 3-hydroxy S-ibuprofen diffusion extracellular to periplasm | 3-hydroxy-S-ibuprofen [extracellular] <=> 3-hydroxy-S-ibuprofen [periplasm] | several | - | - | -
3MEACMPtex: 3-methoxy-acetaminophen diffusion extracellular to periplasm | 3-methoxy-acetaminophen [extracellular] <=> 3-methoxy-acetaminophen [periplasm] | several | - | - | -
3OH_CBZ_GLCtex: 3-Hydroxy Carbamazepine Glucuronide diffusion extracellular to periplasm | 3-Hydroxy Carbamazepine Glucuronide [extracellular] <=> 3-Hydroxy Carbamazepine Glucuronide [periplasm] | several | - | - | -
3OH_CBZtex: 3-Hydroxycarbamazepine diffusion extracellular to periplasm | 3-Hydroxycarbamazepine [extracellular] <=> 3-Hydroxycarbamazepine [periplasm] | several | - | - | -
3OH_DLOR_GLCtex: 3-Hydroxydesloratadine Glucuronide diffusion extracellular to periplasm | 3-Hydroxydesloratadine Glucuronide [extracellular] <=> 3-Hydroxydesloratadine Glucuronide [periplasm] | several | - | - | -
3OH_DLORtex: 3-Hydroxydesloratadine diffusion extracellular to periplasm | 3-Hydroxydesloratadine [extracellular] <=> 3-Hydroxydesloratadine [periplasm] | several | - | - | -
3OH_MDEA_GLCtex: 3-Hydroxy N-Desethylamiodarone Glucuronide (3-Hydroxy_MDEA_Glc) (M15) diffusion extracellular to periplasm | 3-Hydroxy-N-desethylamiodarone Glucuronide (3-Hydroxy-MDEA-Glc) (M15) [extracellular] <=> 3-Hydroxy-N-desethylamiodarone Glucuronide (3-Hydroxy-MDEA-Glc) (M15) [periplasm] | several | - | - | -